# Cardiolipin Biosynthesis CL(18:2(9Z,12Z)/22:5(4Z,7Z,10Z,13Z,16Z)/20:4(5Z,8Z,11Z,14Z)/22:5(4Z,7Z,10Z,13Z,16Z)) (SMP0079681, PW080697)

Organism: Bos taurus
Category: Metabolic

## Description
Cardiolipin (CL) is an important component of the inner mitochondrial membrane where it constitutes about 20% of the total lipid composition. It is essential for the optimal function of numerous enzymes that are involved in mitochondrial energy metabolism. (Wikipedia) Cardiolipin biosynthesis occurs mainly in the mitochondria, but there also exists an alternative synthesis route for CDP-diacylglycerol that takes place in the endoplasmic reticulum. This second route may supplement this pathway. All membrane-localized enzymes are coloured dark green in the image. First, dihydroxyacetone phosphate (or glycerone phosphate) from glycolysis is used by the cytosolic enzyme glycerol-3-phosphate dehydrogenase [NAD(+)] to synthesize sn-glycerol 3-phosphate. Second, the mitochondrial outer membrane enzyme glycerol-3-phosphate acyltransferase esterifies an acyl-group to the sn-1 position of sn-glycerol 3-phosphate to form 1-acyl-sn-glycerol 3-phosphate (lysophosphatidic acid or LPA). Third, the enzyme 1-acyl-sn-glycerol-3-phosphate acyltransferase converts LPA into phosphatidic acid (PA or 1,2-diacyl-sn-glycerol 3-phosphate) by esterifying an acyl-group to the sn-2 position of the glycerol backbone. PA is then transferred to the inner mitochondrial membrane to continue cardiolipin synthesis. Fourth, magnesium-dependent phosphatidate cytidylyltransferase catalyzes the conversion of PA into CDP-diacylglycerol. Fifth, CDP-diacylglycerol--glycerol-3-phosphate 3-phosphatidyltransferase synthesizes phosphatidylglycerophosphate (PGP). Sixth, phosphatidylglycerophosphatase and protein-tyrosine phosphatase dephosphorylates PGP to form phosphatidylglycerol (PG). Last, cardiolipin synthase catalyzes the synthesis of cardiolipin by transferring a phosphatidyl group from a second CDP-diacylglycerol to PG. It requires a divalent metal cation cofactor.

## Reactions
1. NADH + Dihydroxyacetone phosphate + Hydrogen Ion => NAD + Glycerol 3-phosphate; catalysed by Glycerol-3-phosphate dehydrogenase [NAD(+)], cytoplasmic (GPD1)
2. Linoleoyl-CoA + Glycerol 3-phosphate => Coenzyme A + LPA(18:2(9Z,12Z)/0:0); catalysed by Dihydroxyacetone phosphate acyltransferase (GNPAT)
3. Osbondoyl-CoA + LPA(18:2(9Z,12Z)/0:0) => Coenzyme A + PA(18:2(9Z,12Z)/22:5(4Z,7Z,10Z,13Z,16Z)); catalysed by 1-acyl-sn-glycerol-3-phosphate acyltransferase delta (AGPAT4)
4. Transport: PA(18:2(9Z,12Z)/22:5(4Z,7Z,10Z,13Z,16Z)) [Mitochondrial Outer Membrane] => PA(18:2(9Z,12Z)/22:5(4Z,7Z,10Z,13Z,16Z)) [Mitochondrial Inner Membrane]
5. PA(18:2(9Z,12Z)/22:5(4Z,7Z,10Z,13Z,16Z)) + Cytidine triphosphate => CDP-DG(18:2(9Z,12Z)/22:5(4Z,7Z,10Z,13Z,16Z)) + Pyrophosphate; catalysed by Phosphatidate cytidylyltransferase 2 (CDS2); EC 2.7.7.41
6. CDP-DG(18:2(9Z,12Z)/22:5(4Z,7Z,10Z,13Z,16Z)) + Glycerol 3-phosphate => Cytidine monophosphate + PGP(18:2(9Z,12Z)/22:5(4Z,7Z,10Z,13Z,16Z)); catalysed by CDP-diacylglycerol--glycerol-3-phosphate 3-phosphatidyltransferase, mitochondrial (PGS1); EC 2.7.8.5
7. Water + PGP(18:2(9Z,12Z)/22:5(4Z,7Z,10Z,13Z,16Z)) => PG(18:2(9Z,12Z)/22:5(4Z,7Z,10Z,13Z,16Z)) + Phosphate; catalysed by Protein tyrosine phosphatase, mitochondrial 1 (PTPMT1)
8. PG(18:2(9Z,12Z)/22:5(4Z,7Z,10Z,13Z,16Z)) + CDP-DG(20:4(5Z,8Z,11Z,14Z)/22:5(4Z,7Z,10Z,13Z,16Z)) => Cytidine monophosphate + CL(18:2(9Z,12Z)/22:5(4Z,7Z,10Z,13Z,16Z)/20:4(5Z,8Z,11Z,14Z)/22:5(4Z,7Z,10Z,13Z,16Z)); catalysed by CRLS1 protein (CRLS1)

## Linked pathways
Glycolysis via Dihydroxyacetone phosphate

## Proteins
Glycerol-3-phosphate dehydrogenase [NAD(+)], cytoplasmic (GPD1, Q5EA88); Phosphatidate cytidylyltransferase 2 (CDS2, A0JNC1); Dihydroxyacetone phosphate acyltransferase (GNPAT, A4IF87); CDP-diacylglycerol--glycerol-3-phosphate 3-phosphatidyltransferase, mitochondrial (PGS1, Q2KJ28); CRLS1 protein (CRLS1, A5PJS7); Protein tyrosine phosphatase, mitochondrial 1 (PTPMT1, Q2NKZ7); 1-acyl-sn-glycerol-3-phosphate acyltransferase delta (AGPAT4, Q5E9R2)

## Metabolites
CDP-DG(18:2(9Z,12Z)/22:5(4Z,7Z,10Z,13Z,16Z)); CDP-DG(20:4(5Z,8Z,11Z,14Z)/22:5(4Z,7Z,10Z,13Z,16Z)); CL(18:2(9Z,12Z)/22:5(4Z,7Z,10Z,13Z,16Z)/20:4(5Z,8Z,11Z,14Z)/22:5(4Z,7Z,10Z,13Z,16Z)); Coenzyme A; Cytidine monophosphate; Cytidine triphosphate; Dihydroxyacetone phosphate; Glycerol 3-phosphate; Hydrogen Ion; LPA(18:2(9Z,12Z)/0:0); Linoleoyl-CoA; NAD; NADH; Osbondoyl-CoA; PA(18:2(9Z,12Z)/22:5(4Z,7Z,10Z,13Z,16Z)); PG(18:2(9Z,12Z)/22:5(4Z,7Z,10Z,13Z,16Z)); PGP(18:2(9Z,12Z)/22:5(4Z,7Z,10Z,13Z,16Z)); Phosphate; Pyrophosphate; Water